A KEGG organism pathway
Organism: Alteromonas mediterranea UM4b (Prokaryotes > Bacteria > other Gammaproteobacteria > Alteromonas) (part 7 of 8)
Projected from a reference pathway through KEGG orthologs, so not all of it need apply to this organism.

[Further reactions]
* Cytidine <=> Cytosine. Cytidine + Orthophosphate <=> Cytosine + alpha-D-Ribose 1-phosphate (R02296, EC 2.4.2.2). Catalysed by purine/pyrimidine-nucleoside phosphorylase: I636_05435.
* CMP <=> Cytidine. ATP + Cytidine <=> ADP + CMP (R00513, EC 2.7.1.48). Catalysed by uridine kinase: I636_16655.
* CMP <=> Cytidine. UTP + Cytidine <=> UDP + CMP (R00516). Catalysed by uridine kinase: I636_16655.
* CMP <=> Cytidine. GTP + Cytidine <=> GDP + CMP (R00517, EC 2.7.1.48). Catalysed by uridine kinase: I636_16655.
* CMP <=> Cytidine. dATP + Cytidine <=> dADP + CMP (R01548). Catalysed by uridine kinase: I636_16655.
* CMP <=> Cytidine. dGTP + Cytidine <=> dGDP + CMP (R02091). Catalysed by uridine kinase: I636_16655.
* CMP <=> Cytidine. dCTP + Cytidine <=> dCDP + CMP (R02371). Catalysed by uridine kinase: I636_16655.
* CMP <=> Cytidine. dUTP + Cytidine <=> dUDP + CMP (R02372). Catalysed by uridine kinase: I636_16655.
* CDP <=> CMP. ATP + CMP <=> ADP + CDP (R00512, EC 2.7.4.25). Catalysed by CMP/dCMP kinase: I636_10695.
* dCTP <=> dUTP. dCTP + H2O <=> dUTP + Ammonia (R02325, EC 3.5.4.13). Catalysed by dCTP deaminase: dcd (I636_12105).
* dUDP <=> dUMP. ATP + dUMP <=> ADP + dUDP (R02098, EC 2.7.4.9). Catalysed by dTMP kinase: tmk.
* Glutaconyl-1-CoA <=> Crotonoyl-CoA. Glutaconyl-1-CoA <=> Crotonoyl-CoA + CO2 (R03028, EC 1.3.8.6, 7.2.4.5). Catalysed by carboxybiotin decarboxylase: I636_05510.
* D-Lysine <=> 6-Amino-2-oxohexanoate. D-Lysine + 2-Oxo acid <=> 6-Amino-2-oxohexanoate + D-Amino acid (R02851, EC 2.6.1.21). Catalysed by D-alanine transaminase: I636_11170.
* L-Serine <=> D-Serine (R00589, EC 5.1.1.10). Catalysed by amino-acid racemase: I636_19005.
* L-Serine <=> Dehydroalanine. L-Serine <=> Dehydroalanine + H2O (R00590, EC 4.3.1.17). Catalysed by L-serine dehydratase: I636_10205.
* L-Serine <=> 5,10-Methylenetetrahydromethanopterin. L-Serine + 5,6,7,8-Tetrahydromethanopterin <=> 5,10-Methylenetetrahydromethanopterin + Glycine + H2O (R09099, EC 2.1.2.1). Catalysed by glycine hydroxymethyltransferase: glyA.
* Chitobiose <=> N-Acetyl-D-glucosamine. Chitobiose + H2O <=> 2 N-Acetyl-D-glucosamine (R00022, EC 3.2.1.52). Catalysed by beta-N-acetylhexosaminidase: I636_08420.
* Uroporphyrinogen I <=> Coproporphyrinogen I. Uroporphyrinogen I <=> Coproporphyrinogen I + 4 CO2 (R04972, EC 4.1.1.37). Catalysed by uroporphyrinogen decarboxylase: hemE.
* Heme <=> Heme O. Heme + H2O + trans,trans-Farnesyl diphosphate <=> Heme O + Diphosphate (R07411, EC 2.5.1.141). Catalysed by heme o synthase: I636_18425, I636_19035.
* Heme O <=> Heme A. Heme O + H2O + 2 Acceptor <=> Heme A + 2 Reduced acceptor (R07412, EC 1.17.99.9). Catalysed by heme a synthase: I636_19040.
* L-Proline <=> Hydroxyproline. L-Proline + 2-Oxoglutarate + Oxygen <=> Hydroxyproline + Succinate + CO2 (R01252, EC 1.14.11.2). Catalysed by prolyl 4-hydroxylase: I636_05620.
* Hydroxyproline <=> L-1-Pyrroline-3-hydroxy-5-carboxylate. Hydroxyproline + NAD+ <=> L-1-Pyrroline-3-hydroxy-5-carboxylate + NADH + H+ (R03291, EC 1.5.1.2). Catalysed by pyrroline-5-carboxylate reductase: I636_14715.
* Hydroxyproline <=> L-1-Pyrroline-3-hydroxy-5-carboxylate. Hydroxyproline + NADP+ <=> L-1-Pyrroline-3-hydroxy-5-carboxylate + NADPH + H+ (R03293, EC 1.5.1.2). Catalysed by pyrroline-5-carboxylate reductase: I636_14715.
* alpha-D-Ribose 1-phosphate <=> D-Ribose 5-phosphate (R01057, EC 5.4.2.2). Catalysed by phosphoglucomutase: I636_07910.
* UMP <=> UTP. UTP + H2O <=> UMP + Diphosphate (R00662, EC 3.6.1.9, 3.6.1.-). Catalysed by nucleoside triphosphate diphosphatase: I636_03745; nucleoside triphosphate pyrophosphatase: I636_01270; UTP pyrophosphatase: I636_07130.
* UMP <=> Uracil. UMP + Diphosphate <=> Uracil + 5-Phospho-alpha-D-ribose 1-diphosphate (R00966, EC 2.4.2.9). Catalysed by uracil phosphoribosyltransferase: I636_13880.
* UMP <=> Uridine. UTP + Uridine <=> UDP + UMP (R00967). Catalysed by uridine kinase: I636_16655.
* UMP <=> Uridine. GTP + Uridine <=> GDP + UMP (R00968, EC 2.7.1.48). Catalysed by uridine kinase: I636_16655.
* UMP <=> Uridine. ITP + Uridine <=> IDP + UMP (R00970). Catalysed by uridine kinase: I636_16655.
* UMP <=> Uridine. dGTP + Uridine <=> dGDP + UMP (R01880). Catalysed by uridine kinase: I636_16655.
* UMP <=> Uridine. dTTP + Uridine <=> dTDP + UMP (R02097). Catalysed by uridine kinase: I636_16655.
* UMP <=> Uridine. dCTP + Uridine <=> dCDP + UMP (R02327). Catalysed by uridine kinase: I636_16655.
* UMP <=> Uridine. dUTP + Uridine <=> dUDP + UMP (R02332). Catalysed by uridine kinase: I636_16655.
* UMP <=> Uracil. UMP + H2O <=> Uracil + D-Ribose 5-phosphate (R12955, EC 3.2.2.10). Catalysed by pyrimidine/purine-5'-nucleotide nucleosidase: I636_04750.
* Riboflavin <=> FMN. FMN + H2O <=> Riboflavin + Orthophosphate (R00548, EC 3.1.3.102, 3.1.3.2). Catalysed by tartrate-resistant acid phosphatase type 5: I636_08620; FMN hydrolase / 5-amino-6-(5-phospho-D-ribitylamino)uracil phosphatase: I636_00955.
* Thiamin diphosphate <=> Thiamin monophosphate. Thiamin diphosphate + H2O <=> Thiamin monophosphate + Orthophosphate (R00615, EC 3.6.1.-). Catalysed by ribosome biogenesis GTPase / thiamine phosphate phosphatase: I636_02515.
* Thiamin diphosphate <=> Thiamin triphosphate. Thiamin diphosphate + ADP <=> Thiamin triphosphate + AMP (R11319, EC 2.7.4.3). Catalysed by adenylate kinase: I636_12755.
* Inositol 1-phosphate <=> myo-Inositol. Inositol 1-phosphate + H2O <=> myo-Inositol + Orthophosphate (R01185, EC 3.1.3.25). Catalysed by myo-inositol-1(or 4)-monophosphatase: I636_13440.
* Menaquinone <=> Menaquinol. Menaquinone + H+ + NADH <=> Menaquinol + NAD+ (R02964, EC 1.6.5.2). Catalysed by NAD(P)H dehydrogenase (quinone): I636_10800.
* 4-Hydroxybenzaldehyde <=> 4-Cresol. 4-Cresol + 4 Oxidized azurin + H2O <=> 4-Hydroxybenzaldehyde + 4 Reduced azurin + 4 H+ (R02675, EC 1.17.9.1). Catalysed by 4-cresol dehydrogenase (hydroxylating) flavoprotein subunit: I636_13600.
* 2-Polyprenyl-6-methoxy-1,4-benzoquinone <=> 2-Polyprenyl-3-methyl-6-methoxy-1,4-benzoquinone. 2-Polyprenyl-6-methoxy-1,4-benzoquinone + S-Adenosyl-L-methionine <=> 2-Polyprenyl-3-methyl-6-methoxy-1,4-benzoquinone + S-Adenosyl-L-homocysteine (R08774). Catalysed by demethylmenaquinone methyltransferase / 2-methoxy-6-polyprenyl-1,4-benzoquinol methylase: I636_17330.
* 2-Polyprenyl-3-methyl-6-methoxy-1,4-benzoquinone <=> 2-Polyprenyl-3-methyl-5-hydroxy-6-methoxy-1,4-benzoquinone. 2-Polyprenyl-3-methyl-6-methoxy-1,4-benzoquinone + Reduced acceptor + Oxygen <=> 2-Polyprenyl-3-methyl-5-hydroxy-6-methoxy-1,4-benzoquinone + Acceptor + H2O (R08775, EC 1.14.13.-). Catalysed by 3-demethoxyubiquinol 3-hydroxylase: I636_07690; 3-demethoxyubiquinol 3-hydroxylase: I636_09095.
* Links Ubiquinol and Ubiquinone. 2 Ubiquinol + Oxygen + 4 H+ <=> 2 Ubiquinone + 2 H2O + 4 H+ (R11325, EC 7.1.1.7). Catalysed by cytochrome bd ubiquinol oxidase subunit I: I636_00450, I636_15955, I636_17290; cytochrome bd ubiquinol oxidase subunit II: I636_00445, I636_15950, I636_17295.
* Links Ubiquinol and Ubiquinone. 2 Ubiquinol + Oxygen + 8 H+ <=> 2 Ubiquinone + 2 H2O + 8 H+ (R11335, EC 7.1.1.3). Catalysed by cytochrome o ubiquinol oxidase subunit II: I636_18445; cytochrome o ubiquinol oxidase subunit I: I636_18440.
* meso-2,6-Diaminoheptanedioate <=> UDP-N-acetylmuramoyl-L-alanyl-gamma-D-glutamyl-meso-2,6-diaminopimelate. ATP + UDP-N-acetylmuramoyl-L-alanyl-D-glutamate + meso-2,6-Diaminoheptanedioate <=> ADP + Orthophosphate + UDP-N-acetylmuramoyl-L-alanyl-gamma-D-glutamyl-meso-2,6-diaminopimelate (R02788, EC 6.3.2.13). Catalysed by UDP-N-acetylmuramoyl-L-alanyl-D-glutamate--2,6-diaminopimelate ligase: I636_14540.
* UDP-N-acetylmuramoyl-L-alanyl-gamma-D-glutamyl-meso-2,6-diaminopimelate <=> UDP-N-acetylmuramoyl-L-alanyl-D-glutamyl-6-carboxy-L-lysyl-D-alanyl-D-alanine. ATP + UDP-N-acetylmuramoyl-L-alanyl-gamma-D-glutamyl-meso-2,6-diaminopimelate + D-Alanyl-D-alanine <=> ADP + Orthophosphate + UDP-N-acetylmuramoyl-L-alanyl-D-glutamyl-6-carboxy-L-lysyl-D-alanyl-D-alanine (R04617, EC 6.3.2.10). Catalysed by UDP-N-acetylmuramoyl-tripeptide--D-alanyl-D-alanine ligase: I636_14535.
* UDP-N-acetylmuramoyl-L-alanyl-D-glutamyl-6-carboxy-L-lysyl-D-alanyl-D-alanine <=> Undecaprenyl-diphospho-N-acetylmuramoyl-L-alanyl-D-glutamyl-meso-2,6-diaminopimeloyl-D-alanyl-D-alanine. UDP-N-acetylmuramoyl-L-alanyl-D-glutamyl-6-carboxy-L-lysyl-D-alanyl-D-alanine + di-trans,poly-cis-Undecaprenyl phosphate <=> UMP + Undecaprenyl-diphospho-N-acetylmuramoyl-L-alanyl-D-glutamyl-meso-2,6-diaminopimeloyl-D-alanyl-D-alanine (R05630, EC 2.7.8.13). Catalysed by phospho-N-acetylmuramoyl-pentapeptide-transferase: I636_14530.
* Undecaprenyl-diphospho-N-acetylmuramoyl-L-alanyl-D-glutamyl-meso-2,6-diaminopimeloyl-D-alanyl-D-alanine <=> Undecaprenyl-diphospho-N-acetylmuramoyl-(N-acetylglucosamine)-L-alanyl-D-glutamyl-meso-2,6-diaminopimeloyl-D-alanyl-D-alanine. Undecaprenyl-diphospho-N-acetylmuramoyl-L-alanyl-D-glutamyl-meso-2,6-diaminopimeloyl-D-alanyl-D-alanine + UDP-N-acetyl-alpha-D-glucosamine <=> Undecaprenyl-diphospho-N-acetylmuramoyl-(N-acetylglucosamine)-L-alanyl-D-glutamyl-meso-2,6-diaminopimeloyl-D-alanyl-D-alanine + UDP (R05032, EC 2.4.1.227). Catalysed by UDP-N-acetylglucosamine--N-acetylmuramyl-(pentapeptide) pyrophosphoryl-undecaprenol N-acetylglucosamine transferase: murG (I636_14515).
* UDP-glucose <=> D-Glucose 1-phosphate. UDP-glucose + H2O <=> UMP + D-Glucose 1-phosphate (R00287, EC 3.6.1.9). Catalysed by nucleoside triphosphate diphosphatase: I636_03745.
* Sucrose <=> D-Glucose 1-phosphate. Sucrose + Orthophosphate <=> D-Fructose + D-Glucose 1-phosphate (R00803, EC 2.4.1.7). Catalysed by sucrose phosphorylase: I636_10875, I636_12190.
* Sucrose <=> D-Fructose. Sucrose + Amylose <=> D-Fructose + Amylose (R01823, EC 2.4.1.4). Catalysed by amylosucrase: I636_17820.
* alpha,alpha-Trehalose <=> D-Glucose. alpha,alpha-Trehalose + H2O <=> 2 D-Glucose (R00010, EC 3.2.1.28). Catalysed by alpha,alpha-trehalase: I636_01910.
* UDP-glucose <=> Cellulose. UDP-glucose + Cellulose <=> UDP + Cellulose (R02889, EC 2.4.1.12). Catalysed by cellulose synthase (UDP-forming): I636_16375.
* Cellobiose <=> D-Glucose. Cellobiose + H2O <=> 2 D-Glucose (R00306, EC 3.2.1.21). Catalysed by beta-glucosidase: I636_18125, I636_18930; beta-glucosidase: I636_18135.
* Cellulose <=> Cellodextrin. Cellulose + H2O <=> Cellulose + Cellodextrin (R11307, EC 3.2.1.4). Catalysed by endoglucanase: I636_18940.
* Cellodextrin <=> Cellobiose. Cellodextrin + (n-2) H2O <=> (n-2) D-Glucose + Cellobiose (R02887, EC 3.2.1.21). Catalysed by beta-glucosidase: I636_18125, I636_18930; beta-glucosidase: I636_18135.
* Cellodextrin <=> Cellobiose (R11308, EC 3.2.1.4). Catalysed by endoglucanase: I636_18940.
* beta-D-Glucoside <=> D-Glucose. beta-D-Glucoside + H2O <=> D-Glucose + ROH (R03527, EC 3.2.1.21). Catalysed by beta-glucosidase: I636_18125, I636_18930; beta-glucosidase: I636_18135.
* D-Glucuronolactone <=> D-Glucarate. D-Glucuronolactone + NAD+ + 2 H2O <=> D-Glucarate + NADH + H+ (R02957, EC 1.2.1.3). Catalysed by aldehyde dehydrogenase (NAD+): I636_02690.
* Indole-3-acetaldehyde <=> Indole-3-acetate. Indole-3-acetaldehyde + NAD+ + H2O <=> Indole-3-acetate + NADH + H+ (R02678, EC 1.2.1.3). Catalysed by aldehyde dehydrogenase (NAD+): I636_02690.
* (Indol-3-yl)acetamide <=> Indole-3-acetate. (Indol-3-yl)acetamide + H2O <=> Indole-3-acetate + Ammonia (R03096, EC 3.5.1.4). Catalysed by amidase: I636_08180, I636_18565.
* L-Formylkynurenine <=> Formylanthranilate. L-Formylkynurenine + H2O <=> Formylanthranilate + L-Alanine (R03936, EC 3.7.1.3). Catalysed by kynureninase: I636_08580.
* Anthranilate <=> L-Kynurenine. L-Kynurenine + H2O <=> Anthranilate + L-Alanine (R00987, EC 3.7.1.3). Catalysed by kynureninase: I636_08580.
* 3-Hydroxyanthranilate <=> Cinnavalininate. 2 3-Hydroxyanthranilate + 4 Oxygen <=> Cinnavalininate + 2 Superoxide + 2 Hydrogen peroxide + 2 H+ (R02670, EC 1.11.1.21, 1.11.1.6). Catalysed by catalase: I636_02380, I636_12205; catalase-peroxidase: I636_16125.
* Nicotinate D-ribonucleotide <=> Deamino-NAD+. Deamino-NAD+ + H2O <=> AMP + Nicotinate D-ribonucleotide (R03004, EC 3.6.1.22, 3.6.1.9). Catalysed by NAD+ diphosphatase: I636_17975; nucleoside triphosphate diphosphatase: I636_03745.
* NAD+ <=> NADP+. ATP + NAD+ <=> ADP + NADP+ (R00104, EC 2.7.1.23). Catalysed by NAD+ kinase: I636_07530.
* NAD+ <=> NADP+. NADPH + NAD+ <=> NADP+ + NADH (R00112, EC 1.6.1.1). Catalysed by NAD(P) transhydrogenase: I636_16160.
* NAD+ <=> Nicotinamide. NAD+ + Histone N6-acetyl-L-lysine + H2O <=> Nicotinamide + Histone-L-lysine + O-Acetyl-ADP-ribose + H+ (R10633, EC 2.3.1.286). Catalysed by NAD-dependent protein deacetylase/lipoamidase: I636_10520.
* NAD+ <=> Nicotinamide. NAD+ + Protein N6-acetyl-L-lysine + H2O <=> Nicotinamide + Protein lysine + O-Acetyl-ADP-ribose + H+ (R10634, EC 2.3.1.286). Catalysed by NAD-dependent protein deacetylase/lipoamidase: I636_10520.
* NAD+ <=> NADP+. NADPH + NAD+ + H+ <=> NADP+ + NADH + H+ (R13176, EC 7.1.1.1). Catalysed by proton-translocating NAD(P)+ transhydrogenase subunit alpha: I636_18345, I636_18350; proton-translocating NAD(P)+ transhydrogenase subunit beta: I636_18340.
* dGDP <=> dGTP. dGTP + Pyruvate <=> dGDP + Phosphoenolpyruvate (R01858, EC 2.7.1.40). Catalysed by pyruvate kinase: I636_11755, I636_11830.
* dGDP <=> dGMP. ATP + dGMP <=> ADP + dGDP (R02090, EC 2.7.4.8). Catalysed by guanylate kinase: I636_00700.
* dCDP <=> dCMP. ATP + dCMP <=> ADP + dCDP (R01665, EC 2.7.4.25). Catalysed by CMP/dCMP kinase: I636_10695.
* 4-Methyl-2-oxopentanoate <=> L-Leucine. L-Leucine + H2O + NAD+ <=> 4-Methyl-2-oxopentanoate + Ammonia + NADH + H+ (R01088, EC 1.4.1.9). Catalysed by leucine dehydrogenase: I636_05585.
* Links Enzyme N6-(lipoyl)lysine + 4-Methyl-2-oxopentanoate and [Dihydrolipoyllysine-residue (2-methylpropanoyl)transferase] S-(3-methylbutanoyl)dihydrolipoyllysine. 4-Methyl-2-oxopentanoate + Enzyme N6-(lipoyl)lysine <=> [Dihydrolipoyllysine-residue (2-methylpropanoyl)transferase] S-(3-methylbutanoyl)dihydrolipoyllysine + CO2 (R01702, EC 1.2.4.4). Catalysed by 2-oxoisovalerate dehydrogenase E1 component subunit alpha: I636_10240; 2-oxoisovalerate dehydrogenase E1 component subunit beta: I636_10245.
* 2-(alpha-D-Mannosyl)-3-phosphoglycerate <=> 2-O-(alpha-D-Mannosyl)-D-glycerate. 2-(alpha-D-Mannosyl)-3-phosphoglycerate + H2O <=> 2-O-(alpha-D-Mannosyl)-D-glycerate + Orthophosphate (R05790, EC 3.1.3.70). Catalysed by mannosyl-3-phosphoglycerate phosphatase: I636_10865.
* L-Alanine <=> Pyruvate. L-Alanine + NAD+ + H2O <=> Pyruvate + Ammonia + NADH + H+ (R00396, EC 1.4.1.1). Catalysed by alanine dehydrogenase: I636_10660.
* L-Alanine <=> D-Alanine (R00401, EC 5.1.1.1). Catalysed by alanine racemase: I636_02735.
* 4-Guanidinobutanamide <=> 4-Guanidinobutanoate. 4-Guanidinobutanamide + H2O <=> 4-Guanidinobutanoate + Ammonia (R03180, EC 3.5.1.4). Catalysed by amidase: I636_08180, I636_18565.
* L-Arginine <=> D-Arginine (R00567, EC 5.1.1.10). Catalysed by amino-acid racemase: I636_19005.
* D-Arginine <=> 5-Guanidino-2-oxopentanoate. D-Arginine + 2-Oxo acid <=> 5-Guanidino-2-oxopentanoate + D-Amino acid (R02924, EC 2.6.1.21). Catalysed by D-alanine transaminase: I636_11170.
* Indole <=> L-Tryptophan. L-Serine + Indole <=> L-Tryptophan + H2O (R00674, EC 4.2.1.20). Catalysed by tryptophan synthase alpha chain: I636_07410; tryptophan synthase beta chain: I636_07415.
* Pyridoxal phosphate <=> Pyridoxamine phosphate. Pyridoxamine phosphate + H2O + Oxygen <=> Pyridoxal phosphate + Ammonia + Hydrogen peroxide (R00277, EC 1.4.3.5). Catalysed by pyridoxamine 5'-phosphate oxidase: I636_08855, I636_13025.
* O-Phospho-L-serine <=> L-Cysteine. O-Phospho-L-serine + Hydrogen sulfide <=> L-Cysteine + Orthophosphate (R07274, EC 2.5.1.47). Catalysed by cysteine synthase: I636_06320.
* Thymine <=> Thymidine. Thymidine + Orthophosphate <=> Thymine + 2-Deoxy-D-ribose 1-phosphate (R01570, EC 2.4.2.2). Catalysed by purine/pyrimidine-nucleoside phosphorylase: I636_05435.
* Thymidine <=> dTMP. ATP + Thymidine <=> ADP + dTMP (R01567, EC 2.7.1.21). Catalysed by thymidine kinase: I636_13865.
* dTTP <=> dTMP. dTTP + H2O <=> dTMP + Diphosphate (R11323, EC 3.6.1.9, 3.6.1.-). Catalysed by nucleoside triphosphate diphosphatase: I636_03745; nucleoside triphosphate pyrophosphatase: I636_01270.
* dTMP <=> Thymine. dTMP + H2O <=> Thymine + 2-Deoxy-D-ribose 1-phosphate (R12956, EC 3.2.2.10). Catalysed by pyrimidine/purine-5'-nucleotide nucleosidase: I636_04750.
* Thymidine <=> dTMP. dTMP + H2O <=> Thymidine + Orthophosphate (R01569, EC 3.1.3.89). Catalysed by 5'-deoxynucleotidase: I636_11235, I636_11290, I636_11630.
* 7,8-Diaminononanoate <=> 8-Amino-7-(carboxyamino)nonanoate. 7,8-Diaminononanoate + CO2 <=> 8-Amino-7-(carboxyamino)nonanoate (R12933, EC 6.3.3.3). Catalysed by dethiobiotin synthetase: I636_07260.
* 3-Hydroxypimeloyl-CoA <=> 3-Oxopimeloyl-CoA. 3-Hydroxypimeloyl-CoA + NAD+ <=> 3-Oxopimeloyl-CoA + NADH + H+ (R05305, EC 1.1.1.35). Catalysed by 3-hydroxyacyl-CoA dehydrogenase / enoyl-CoA hydratase / 3-hydroxybutyryl-CoA epimerase: fadJ; 3-hydroxyacyl-CoA dehydrogenase / enoyl-CoA hydratase / 3-hydroxybutyryl-CoA epimerase / enoyl-CoA isomerase: fadB; 3-hydroxyacyl-CoA dehydrogenase: I636_08895.
* 3-Oxopimeloyl-CoA <=> Glutaryl-CoA. 3-Oxopimeloyl-CoA + CoA <=> Glutaryl-CoA + Acetyl-CoA (R05586, EC 2.3.1.16). Catalysed by acetyl-CoA acyltransferase: I636_08900, fadA, fadI.
* Biotin <=> Biotinyl-5'-AMP. ATP + Biotin <=> Diphosphate + Biotinyl-5'-AMP (R01074, EC 6.3.4.15). Catalysed by BirA family transcriptional regulator, biotin operon repressor / biotin---[acetyl-CoA-carboxylase] ligase: I636_16790.
* Biotinyl-5'-AMP <=> Holo-[carboxylase]. Biotinyl-5'-AMP + Apo-[carboxylase] <=> AMP + Holo-[carboxylase] (R05145, EC 6.3.4.15). Catalysed by BirA family transcriptional regulator, biotin operon repressor / biotin---[acetyl-CoA-carboxylase] ligase: I636_16790.
* Allantoate <=> (S)-Ureidoglycine. Allantoate + H2O <=> (S)-Ureidoglycine + Ammonia + CO2 (R02423, EC 3.5.3.9). Catalysed by allantoate deiminase: I636_08160.
* HCO3- <=> CO2. HCO3- + H+ <=> CO2 + H2O (R10092, EC 4.2.1.1). Catalysed by carbonic anhydrase: I636_05450, I636_05455.
* (S)-Ureidoglycine <=> Glycine. (S)-Ureidoglycine + Glyoxylate <=> Glycine + Oxalureate (R10908, EC 2.6.1.112). Catalysed by (S)-ureidoglycine---glyoxylate transaminase: I636_08165.
* Maltose <=> D-Glucose. Amylose + n D-Glucose <=> n Maltose (R05196, EC 2.4.1.25). Catalysed by 4-alpha-glucanotransferase: malQ.
* 7,8-Dihydrobiopterin <=> Biopterin. 7,8-Dihydrobiopterin + NADP+ <=> Biopterin + NADPH + H+ (R12644, EC 1.5.1.33). Catalysed by pteridine reductase: I636_08215.
* Tetrahydrobiopterin <=> Biopterin. Tetrahydrobiopterin + 2 NADP+ <=> Biopterin + 2 NADPH + 2 H+ (R01812, EC 1.5.1.33). Catalysed by pteridine reductase: I636_08215.
* Tetrahydrobiopterin <=> 4a-Hydroxytetrahydrobiopterin. L-Phenylalanine + Tetrahydrobiopterin + Oxygen <=> L-Tyrosine + 4a-Hydroxytetrahydrobiopterin (R07211, EC 1.14.16.1). Catalysed by phenylalanine-4-hydroxylase: phhA.
* 4a-Hydroxytetrahydrobiopterin <=> Dihydrobiopterin. 4a-Hydroxytetrahydrobiopterin <=> Dihydrobiopterin + H2O (R04734, EC 4.2.1.96). Catalysed by 4a-hydroxytetrahydrobiopterin dehydratase: I636_08970.
* Tetrahydrobiopterin <=> 7,8-Dihydrobiopterin. Tetrahydrobiopterin + NADP+ <=> 7,8-Dihydrobiopterin + NADPH + H+ (R11765, EC 1.5.1.3, 1.5.1.33). Catalysed by dihydrofolate reductase: I636_02965; pteridine reductase: I636_08215.
* Naringenin <=> Naringenin 7-O-beta-D-glucoside. Naringenin 7-O-beta-D-glucoside + H2O <=> Naringenin + beta-D-Glucose (R13081, EC 3.2.1.21). Catalysed by beta-glucosidase: I636_18125, I636_18930; beta-glucosidase: I636_18135.
* (S)-4-Hydroxymandelonitrile <=> Dhurrin. Dhurrin + H2O <=> (S)-4-Hydroxymandelonitrile + beta-D-Glucose (R10035, EC 3.2.1.21). Catalysed by beta-glucosidase: I636_18125, I636_18930; beta-glucosidase: I636_18135.
* Galactosylceramide <=> Sulfatide. Sulfatide + H2O <=> Galactosylceramide + Sulfate (R04856, EC 3.1.6.1). Catalysed by arylsulfatase: I636_19365.
* Reduced FMN <=> Prenylated FMNH2. Dimethylallyl phosphate + Reduced FMN <=> Prenylated FMNH2 + Orthophosphate (R11225, EC 2.5.1.129). Catalysed by flavin prenyltransferase: I636_01005.
* S-(Hydroxymethyl)glutathione <=> S-Formylglutathione. S-(Hydroxymethyl)glutathione + NAD+ <=> S-Formylglutathione + NADH + H+ (R06983, EC 1.1.1.284). Catalysed by S-(hydroxymethyl)glutathione dehydrogenase / alcohol dehydrogenase: I636_14835.
* S-Formylglutathione <=> Formate. S-Formylglutathione + H2O <=> Formate + Glutathione (R00527, EC 3.1.2.12). Catalysed by S-formylglutathione hydrolase: I636_16270.
* Molybdoenzyme molybdenum cofactor <=> Guanylyl molybdenum cofactor. Molybdoenzyme molybdenum cofactor + GTP <=> Guanylyl molybdenum cofactor + Diphosphate (R11581, EC 2.7.7.77). Catalysed by molybdenum cofactor guanylyltransferase: I636_08740.
* Molybdoenzyme molybdenum cofactor <=> Cytidylyl molybdenum cofactor. Molybdoenzyme molybdenum cofactor + CTP <=> Cytidylyl molybdenum cofactor + Diphosphate (R11582, EC 2.7.7.76). Catalysed by molybdenum cofactor cytidylyltransferase: I636_10895.
* Ureidoacrylate <=> Aminoacrylate. Ureidoacrylate + H2O <=> Aminoacrylate + Carbamate (R09980, EC 3.5.1.110). Catalysed by ureidoacrylate peracid hydrolase: I636_16510.
* 5-Oxoproline <=> L-Glutamate. ATP + 5-Oxoproline + 2 H2O <=> ADP + Orthophosphate + L-Glutamate (R00251, EC 3.5.2.9). Catalysed by 5-oxoprolinase (ATP-hydrolysing) subunit A: I636_11185.
* Propanoate <=> Propanoyl-CoA. ATP + Propanoate + CoA <=> AMP + Diphosphate + Propanoyl-CoA (R00925, EC 6.2.1.1, 6.2.1.17). Catalysed by acetyl-CoA synthetase: I636_16740; propionyl-CoA synthetase: I636_07600.
* Propanoate <=> Propanoyl phosphate. ATP + Propanoate <=> ADP + Propanoyl phosphate (R01353, EC 2.7.2.1). Catalysed by acetate kinase: I636_07645, I636_15965.
* D-Tagatose 6-phosphate <=> D-Tagatose 1,6-bisphosphate. D-Tagatose 6-phosphate + ATP <=> D-Tagatose 1,6-bisphosphate + ADP (R03236, EC 2.7.1.11). Catalysed by 6-phosphofructokinase 1: I636_10120.
* D-Tagatose 6-phosphate <=> D-Tagatose 1,6-bisphosphate. CTP + D-Tagatose 6-phosphate <=> CDP + D-Tagatose 1,6-bisphosphate (R03237, EC 2.7.1.11). Catalysed by 6-phosphofructokinase 1: I636_10120.
* D-Tagatose 6-phosphate <=> D-Tagatose 1,6-bisphosphate. UTP + D-Tagatose 6-phosphate <=> UDP + D-Tagatose 1,6-bisphosphate (R03238, EC 2.7.1.11). Catalysed by 6-phosphofructokinase 1: I636_10120.
* D-Tagatose 6-phosphate <=> D-Tagatose 1,6-bisphosphate. ITP + D-Tagatose 6-phosphate <=> IDP + D-Tagatose 1,6-bisphosphate (R03239, EC 2.7.1.11). Catalysed by 6-phosphofructokinase 1: I636_10120.
* myo-Inositol 4-phosphate <=> myo-Inositol. myo-Inositol 4-phosphate + H2O <=> myo-Inositol + Orthophosphate (R01186, EC 3.1.3.25). Catalysed by myo-inositol-1(or 4)-monophosphatase: I636_13440.
* Agmatine <=> N-Carbamoylputrescine. Agmatine + H2O <=> N-Carbamoylputrescine + Ammonia (R01416, EC 3.5.3.12). Catalysed by agmatine deiminase: I636_17840.
* N-Carbamoylputrescine <=> Putrescine. N-Carbamoylputrescine + H2O <=> Putrescine + CO2 + Ammonia (R01152, EC 3.5.1.53). Catalysed by N-carbamoylputrescine amidase: I636_17845.
* 4-Aminobutyraldehyde <=> 4-Aminobutanoate. 4-Aminobutyraldehyde + NADP+ + H2O <=> 4-Aminobutanoate + NADPH + H+ (R01986, EC 1.2.1.3). Catalysed by aldehyde dehydrogenase (NAD+): I636_02690.
* 4-Aminobutyraldehyde <=> 4-Aminobutanoate. 4-Aminobutyraldehyde + NAD+ + H2O <=> 4-Aminobutanoate + NADH + H+ (R02549, EC 1.2.1.3). Catalysed by aldehyde dehydrogenase (NAD+): I636_02690.
* Putrescine <=> N-Acetylputrescine. Acetyl-CoA + Putrescine <=> CoA + N-Acetylputrescine (R01154, EC 2.3.1.57). Catalysed by diamine N-acetyltransferase: I636_12360.
* Agmatine <=> N1-[(S)-3-amino-3-carboxypropyl]agmatine. N1-[(S)-3-amino-3-carboxypropyl]agmatine + NADP+ + H2O <=> Agmatine + L-Aspartate 4-semialdehyde + NADPH + H+ (R13291, EC 1.5.1.55). Catalysed by carboxyaminopropylagmatine dehydrogenase: I636_14935.
* N1-[(S)-3-amino-3-carboxypropyl]agmatine <=> N1-(3-Aminopropyl)agmatine. N1-[(S)-3-amino-3-carboxypropyl]agmatine <=> N1-(3-Aminopropyl)agmatine + CO2 (R13284, EC 4.1.1.127). Catalysed by carboxyaminopropylagmatine decarboxylase: I636_14940.
* 3,4-Dihydroxymandelaldehyde <=> 3,4-Dihydroxyphenylethyleneglycol. 3,4-Dihydroxyphenylethyleneglycol + NAD+ <=> 3,4-Dihydroxymandelaldehyde + NADH + H+ (R04880, EC 1.1.1.1). Catalysed by S-(hydroxymethyl)glutathione dehydrogenase / alcohol dehydrogenase: I636_14835.
* L-Glutamate 5-semialdehyde <=> L-Glutamate. L-Glutamate 5-semialdehyde + NAD+ + H2O <=> L-Glutamate + NADH + H+ (R00245, EC 1.2.1.88). Catalysed by RHH-type transcriptional regulator, proline utilization regulon repressor / proline dehydrogenase / delta 1-pyrroline-5-carboxylate dehydrogenase: I636_03025.
* 3'-Phosphoadenylyl sulfate <=> Adenylyl sulfate. 3'-Phosphoadenylyl sulfate + H2O <=> Adenylyl sulfate + Orthophosphate (R00508, EC 3.1.3.7). Catalysed by 3'(2'), 5'-bisphosphate nucleotidase: I636_06630, I636_06675, I636_18755.
* Parapyruvate <=> Pyruvate. Parapyruvate <=> 2 Pyruvate (R00008, EC 4.1.3.17). Catalysed by 4-hydroxy-4-methyl-2-oxoglutarate aldolase: I636_17770.
* UDP-L-arabinose <=> UDP-L-arabinofuranose (R09009, EC 5.4.99.9). Catalysed by UDP-galactopyranose mutase: I636_05245.
* Arabinan <=> L-Arabinose. Arabinan + H2O <=> Arabinan + L-Arabinose (R01762, EC 3.2.1.55). Catalysed by alpha-L-arabinofuranosidase: I636_18955.
* Lactose <=> alpha-D-Glucose + D-Galactose. Lactose + H2O <=> alpha-D-Glucose + D-Galactose (R01678, EC 3.2.1.23). Catalysed by beta-galactosidase: I636_01125, lacZ (I636_01305), I636_15540.
* sn-Glycerol 3-phosphate <=> Glycerone phosphate. sn-Glycerol 3-phosphate + NAD+ <=> Glycerone phosphate + NADH + H+ (R00842, EC 1.1.1.94). Catalysed by glycerol-3-phosphate dehydrogenase (NAD(P)+): I636_02465.
* sn-Glycerol 3-phosphate <=> Glycerone phosphate. sn-Glycerol 3-phosphate + NADP+ <=> Glycerone phosphate + NADPH + H+ (R00844, EC 1.1.1.94). Catalysed by glycerol-3-phosphate dehydrogenase (NAD(P)+): I636_02465.
* sn-Glycerol 3-phosphate <=> Glycerol. ATP + Glycerol <=> ADP + sn-Glycerol 3-phosphate (R00847, EC 2.7.1.30). Catalysed by glycerol kinase: I636_01145.
* sn-Glycerol 3-phosphate <=> Glycerone phosphate. sn-Glycerol 3-phosphate + FAD <=> Glycerone phosphate + FADH2 (R00848, EC 1.1.5.3). Catalysed by glycerol-3-phosphate dehydrogenase: glpD (I636_01155).
* sn-Glycerol 3-phosphate <=> 1-Acyl-sn-glycerol 3-phosphate. Acyl phosphate + sn-Glycerol 3-phosphate <=> 1-Acyl-sn-glycerol 3-phosphate + Orthophosphate (R12241, EC 2.3.1.275). Catalysed by acyl phosphate:glycerol-3-phosphate acyltransferase: I636_03490.
* 1-Organyl-2-lyso-sn-glycero-3-phosphocholine <=> 1-Radyl-2-acyl-sn-glycero-3-phosphocholine. 1-Radyl-2-acyl-sn-glycero-3-phosphocholine + H2O <=> 1-Organyl-2-lyso-sn-glycero-3-phosphocholine + Carboxylate (R07387, EC 3.1.1.4). Catalysed by phospholipase A1/A2: I636_13295; TAG lipase / steryl ester hydrolase / phospholipase A2 / LPA acyltransferase: I636_12510.
* 1,2-Diacyl-sn-glycerol <=> Phosphatidate. ATP + 1,2-Diacyl-sn-glycerol <=> ADP + Phosphatidate (R02240, EC 2.7.1.107). Catalysed by diacylglycerol kinase (ATP): I636_01640; diacylglycerol kinase (ATP): I636_09560.
* N-Acetyl-D-glucosamine 6-phosphate <=> N-Acetylmuramic acid 6-phosphate. (R)-Lactate + N-Acetyl-D-glucosamine 6-phosphate <=> N-Acetylmuramic acid 6-phosphate + H2O (R08555, EC 4.2.1.126). Catalysed by N-acetylmuramic acid 6-phosphate etherase: I636_02730.

This pathway is Metabolic pathways - Alteromonas mediterranea UM4b.
KEGG pathway amad01100
